Tyrosine metabolism in Bacteroides xylanisolvens XB1A
Subsystem of AGORA 1.03 Bacteroides xylanisolvens XB1A, a genome-scale metabolic model of Bacteroides xylanisolvens XB1A. It holds 5 reactions and 3 genes.

reaction | equation | compartment | EC | gene rule | PMID
L_AROND: Arogenate dehydrogenase (NAD+) | L-Arogenate + NAD+ ⇌ CO2 + NADH + L-tyrosine | cytosol | - | 657309.4.peg.1870 | -
TYRL: L tyrosine phenol lyase deaminating pyruvate forming | H2O + L-tyrosine → Ammonium + Phenol + pyruvate | cytosol | 4.1.99.19 | - | -
TYRTA: Tyrosine Transaminase | 2-Oxoglutarate + L-tyrosine ⇌ 3-(4-hydroxyphenyl)pyruvate + L-glutamate(1-) | cytosol | 2.6.1.1, 2.6.1.5, 2.6.1.57 | 657309.4.peg.1470 or 657309.4.peg.3200 | -
PPND: prephenate dehydrogenase | NAD+ + Prephenate → 3-(4-hydroxyphenyl)pyruvate + CO2 + NADH | cytosol | 1.3.1.12 | 657309.4.peg.1870 | -
PPND2: PrephenateNADP+ oxidoreductase(decarboxylating) | NADP+ + Prephenate → 3-(4-hydroxyphenyl)pyruvate + CO2 + NADPH | cytosol | 1.3.1.13 | 657309.4.peg.1870 | -

Genes: 657309.4.peg.1870, 657309.4.peg.1470, 657309.4.peg.3200